Cardiolipin Biosynthesis CL(i-13:0/14:0/i-17:0/24:0) (PW316369)

Organism: Mus musculus
Category: Metabolic
Propagated by homology from PW233317

Description
Cardiolipin (CL) is an important component of the inner mitochondrial membrane where it constitutes about 20% of the total lipid composition. It is essential for the optimal function of numerous enzymes that are involved in mitochondrial energy metabolism (Wikipedia). Cardiolipin biosynthesis occurs mainly in the mitochondria, but there also exists an alternative synthesis route for CDP-diacylglycerol that takes place in the endoplasmic reticulum. This second route may supplement this pathway. All membrane-localized enzymes are coloured dark green in the image. First, dihydroxyacetone phosphate (or glycerone phosphate) from glycolysis is used by the cytosolic enzyme glycerol-3-phosphate dehydrogenase [NAD(+)] to synthesize sn-glycerol 3-phosphate. Second, the mitochondrial outer membrane enzyme glycerol-3-phosphate acyltransferase esterifies an acyl-group to the sn-1 position of sn-glycerol 3-phosphate to form 1-acyl-sn-glycerol 3-phosphate (lysophosphatidic acid or LPA). Third, the enzyme 1-acyl-sn-glycerol-3-phosphate acyltransferase converts LPA into phosphatidic acid (PA or 1,2-diacyl-sn-glycerol 3-phosphate) by esterifying an acyl-group to the sn-2 position of the glycerol backbone. PA is then transferred to the inner mitochondrial membrane to continue cardiolipin synthesis. Fourth, magnesium-dependent phosphatidate cytidylyltransferase catalyzes the conversion of PA into CDP-diacylglycerol. Fifth, CDP-diacylglycerol--glycerol-3-phosphate 3-phosphatidyltransferase synthesizes phosphatidylglycerophosphate (PGP). Sixth, phosphatidylglycerophosphatase and protein-tyrosine phosphatase dephosphorylates PGP to form phosphatidylglycerol (PG). Last, cardiolipin synthase catalyzes the synthesis of cardiolipin by transferring a phosphatidyl group from a second CDP-diacylglycerol to PG. It requires a divalent metal cation cofactor.

Reactions among these elements
1. Dihydroxyacetone phosphate + NADH => Glycerol 3-phosphate + NAD; catalysed by Glycerol-3-phosphate dehydrogenase [NAD(+)], cytoplasmic (Gpd1)
2. Isotridecanoyl-CoA + Glycerol 3-phosphate => Coenzyme A + LysoPA(i-13:0/0:0); catalysed by Glycerol-3-phosphate acyltransferase

Proteins
Glycerol-3-phosphate dehydrogenase [NAD(+)], cytoplasmic (Gpd1, P13707); Glycerol-3-phosphate dehydrogenase [NAD(+)], cytoplasmic (Gpd1, Q5DTS5); 1-Acyl-sn-glycerol-3-phosphate acyltransferase epsilon (Agpat5, Q9D1E8); 1-acyl-sn-glycerol-3-phosphate acyltransferase epsilon (Agpat5, Q8CGN6); Phosphatidate cytidylyltransferase 2 (Cds2, Q99L43); Phosphatidate cytidylyltransferase 2 (Cds2, Q6NSU1); CDP-diacylglycerol--glycerol-3-phosphate 3-phosphatidyltransferase, mitochondrial (Pgs1, Q8BHF7); CDP-diacylglycerol--glycerol-3-phosphate 3-phosphatidyltransferase, mitochondrial (Pgs1, Q8R4R7); Phosphatidylglycerophosphatase and protein-tyrosine phosphatase 1 (Ptpmt1, Q66GT5); Phosphatidylglycerophosphatase and protein-tyrosine phosphatase 1 (Ptpmt1, Q9D622); Glycerol-3-phosphate acyltransferase; Cardiolipin synthase

Genes in the diagram
Gpam, Crls1

Metabolites
Coenzyme A; Cytidine monophosphate; Cytidine triphosphate; Dihydroxyacetone phosphate; Glycerol 3-phosphate; Hydrogen Ion; Isotridecanoyl-CoA; LysoPA(i-13:0/0:0); NAD; NADH; PG(16:0/16:0); Phosphate; Pyrophosphate; Tetradecanoyl-CoA ; Water